One subsystem of Lachnobacterium_bovis_C6A12_[LacbovC6A12_FD]-draft (thh32/MiMiC2), a genome-scale metabolic model of Lachnobacterium bovis C6A12: 4 reactions and 4 genes.

reaction | equation | compartment | EC | gene rule | PMID
5-phosphoribosylamine:diphosphate phospho-alpha-D-ribosyltransferase (glutamate-amidating) | H2O + L-Glutamine + PRPP => PPi + H+ + L-Glutamate + 5-Phosphoribosylamine | cytosol | 2.4.2.14 | scaffold00010_19248_20606 | -
5-Phospho-D-ribosylamine:glycine ligase (ADP-forming) | ATP + Glycine + 5-Phosphoribosylamine => Phosphate + H+ + ADP + GAR | cytosol | 6.3.4.13, 6.3.1.3 | scaffold00003_76109_77362 | -
10-Formyltetrahydrofolate:5'-phosphoribosylglycinamide formyltransferase | 10-Formyltetrahydrofolate + GAR <=> H+ + Tetrahydrofolate + N-Formyl-GAR | cytosol | 2.1.2.2 | scaffold00007_49767_48457 | -
2-(Formamido)-N1-(5-phosphoribosyl)acetamidine cyclo-ligase (ADP-forming) | ATP + 5'-Phosphoribosylformylglycinamidine => Phosphate + H+ + ADP + AIR | cytosol | 6.3.3.1 | scaffold00003_74380_75381 | -

Genes: scaffold00010_19248_20606, scaffold00003_76109_77362, scaffold00003_74380_75381, scaffold00007_49767_48457

Subsystem: 5-aminoimidazole ribonucleotide biosynthesis I